Organism: Mus musculus
Category: Metabolic

Description
A triglyceride (TG, triacylglycerol, TAG, or triacylglyceride) is an ester derived from glycerol and three fatty acids. Triglycerides are the main constituents of body fat in humans and other animals, as well as vegetable fat. They are also present in the blood to enable the bidirectional transference of adipose fat and blood glucose from the liver, and are a major component of human skin oils (Wikipedia). De novo biosynthesis of triglycerides is also known as the phosphatidic acid pathway, and it is mainly associated with the liver and adipose tissue. All membrane-localized enzymes are coloured dark green in the image. First, dihydroxyacetone phosphate (or glycerone phosphate) from glycolysis is used by the cytosolic enzyme glycerol-3-phosphate dehydrogenase [NAD(+)] to synthesize sn-glycerol 3-phosphate. Second, the mitochondrial outer membrane enzyme glycerol-3-phosphate acyltransferase esterifies an acyl-group to the sn-1 position of sn-glycerol 3-phosphate to form 1-acyl-sn-glycerol 3-phosphate (lysophosphatidic acid or LPA). The next three steps are localized to the endoplasmic reticulum membrane. The enzyme 1-acyl-sn-glycerol-3-phosphate acyltransferase converts LPA into phosphatidic acid (1,2-diacyl-sn-glycerol 3-phosphate) by esterifying an acyl-group to the sn-2 position of the glycerol backbone. Next, magnesium-dependent phosphatidate phosphatase catalyzes the conversion of phosphatidic acid into diacylglycerol. Last, the enzyme diacylglycerol O-acyltransferase synthesizes triacylglycerol from diacylglycerol and a fatty acyl-CoA.

Proteins
Diacylglycerol O-acyltransferase 1 (Dgat1, Q9Z2A7); Glycerol-3-phosphate acyltransferase 1, mitochondrial (Gpam, Q61586); Phosphatidate phosphatase LPIN1 (Lpin1, Q91ZP3); 1-acyl-sn-glycerol-3-phosphate acyltransferase beta (Agpat2, Q8K3K7); Glycerol-3-phosphate dehydrogenase [NAD(+)], cytoplasmic (Gpd1, P13707)

Metabolites
Coenzyme A; DG(14:0/18:3(6Z,9Z,12Z)/0:0); Dihydroxyacetone phosphate; Glycerol 3-phosphate; Hydrogen Ion; LPA(14:0/0:0); NAD; NADH; PA(14:0/18:3(6Z,9Z,12Z)); Phosphate; TG(14:0/18:3(6Z,9Z,12Z)/18:3(9Z,12Z,15Z)); Tetradecanoyl-CoA; Water; alpha-Linolenoyl-CoA; gamma-Linolenoyl-CoA

Reactions and transport
1. NADH + Dihydroxyacetone phosphate + Hydrogen Ion => NAD + Glycerol 3-phosphate; catalysed by Glycerol-3-phosphate dehydrogenase [NAD(+)], cytoplasmic (Gpd1)
2. Tetradecanoyl-CoA + Glycerol 3-phosphate => Coenzyme A + LPA(14:0/0:0); catalysed by Glycerol-3-phosphate acyltransferase 1, mitochondrial (Gpam)
3. Transport: LPA(14:0/0:0) [Mitochondrial Outer Membrane] => LPA(14:0/0:0) [Endoplasmic Reticulum Membrane]
4. LPA(14:0/0:0) + gamma-Linolenoyl-CoA => Coenzyme A + PA(14:0/18:3(6Z,9Z,12Z)); catalysed by 1-acyl-sn-glycerol-3-phosphate acyltransferase beta (Agpat2)
5. Water + PA(14:0/18:3(6Z,9Z,12Z)) => DG(14:0/18:3(6Z,9Z,12Z)/0:0) + Phosphate; catalysed by Phosphatidate phosphatase LPIN1 (Lpin1)
6. DG(14:0/18:3(6Z,9Z,12Z)/0:0) + alpha-Linolenoyl-CoA => Coenzyme A + TG(14:0/18:3(6Z,9Z,12Z)/18:3(9Z,12Z,15Z)); catalysed by Diacylglycerol O-acyltransferase 1 (Dgat1)

Linked pathways
Glycolysis via Dihydroxyacetone phosphate

Pathway: De Novo Triacylglycerol Biosynthesis TG(14:0/18:3(6Z,9Z,12Z)/18:3(9Z,12Z,15Z)) (SMP0064127, PW065137)